Lysine biosynthesis in Bacteroides caccae
Subsystem of 47678.1147 (emmamglass/PATHGENN), a genome-scale metabolic model of Bacteroides caccae. It holds 13 reactions and 21 genes.
The model file names no subsystems; reactions are grouped by the subsystem or pathway that their identifiers have in BiGG, VMH, KEGG or MetaCyc, so a group may be only a fragment of its pathway.
The model names genes by KEGG entries, such as bcac:CGC64_09140. These are probably homologs, not this organism's own genes.

1. N6-(L-1,3-Dicarboxypropyl)-L-Lysine:Nad+ Oxidoreductase (L-Lysine-Forming) (rxn00510_c), EC 1.5.1.7
   Saccharopine + H2O + NAD ⇌ NADH + 2-Oxoglutarate + L-Lysine + H+  (cytosol)
   Genes: bcac:CGC64_09140

2. Ll-Dap Aminotransferase (rxn24414_c), EC 2.6.1.83
   LL-2,6-Diaminopimelate + 2-Oxoglutarate → H2O + L-Glutamate + H+ + tetrahydrodipicolinate  (cytosol)
   Genes: bcac:CGC64_14330 or bcac:CGC64_06380

3. N-Succinyl-L-2,6-Diaminoheptanedioate:2-Oxoglutarate Amino-Transferase (rxn03087_c), EC 2.6.1.17
   2-Oxoglutarate + N-Succinyl-L-2,6-diaminopimelate ⇌ N-Succinyl-L-2-amino-6-oxopimelate + L-Glutamate  (cytosol)
   Genes: bcac:CGC64_05690

4. 2-Aminoadipic Aminotransferase (rxn17384_c), EC 2.6.1.39
   L-2-Aminoadipate + 2-Oxoglutarate ⇌ 2-Oxoadipate + L-Glutamate  (cytosol)
   Genes: scd:Spica_0930 or aar:Acear_1500

5. Acetyl-CoA:L-2,3,4,5-tetrahydrodipicolinate N2-acetyltransferase (rxn03030_c), EC 2.3.1.89
   Acetyl-CoA + tetrahydrodipicolinate + H2O ⇌ L-2-Acetamido-6-oxopimelate + CoA  (cytosol)
   Genes: ppy:PPE_03303 or vne:CFK40_14100 or lyz:DCE79_03525

6. (S)-2,3,4,5-tetrahydropyridine-2,6-dicarboxylate:NAD(P)+ oxidoreductase (rxn27816_c), EC 1.3.1.26
   NAD + tetrahydrodipicolinate ⇌ Dihydrodipicolinate + NADH + H+  (cytosol)
   Genes: bcac:CGC64_04130

7. (S)-2,3,4,5-tetrahydropyridine-2,6-dicarboxylate:NAD(P)+ oxidoreductase (rxn27815_c), EC 1.3.1.26
   NADP + tetrahydrodipicolinate ⇌ NADPH + H+ + Dihydrodipicolinate  (cytosol)
   Genes: bcac:CGC64_04130

8. N-Succinyl-LL-2,6-diaminoheptanedioate amidohydrolase (rxn01973_c), EC 3.5.1.18
   N-Succinyl-L-2,6-diaminopimelate + H2O ⇌ Succinate + LL-2,6-Diaminopimelate  (cytosol)
   Genes: sik:K710_1617

9. DAPE (rxn27789_c), EC 5.1.1.7
   LL-2,6-Diaminopimelate ⇌ meso-2,6-Diaminopimelate  (cytosol)
   Genes: bcac:CGC64_14325

10. DAP-decarboxylase (rxn27788_c), EC 4.1.1.20
   meso-2,6-Diaminopimelate + H+ → L-Lysine + CO2  (cytosol)
   Genes: boa:Bovatus_01125 or bcac:CGC64_15115 or caer:CSV91_01285

11. Udp-N-Acetylmuramoyl-L-Alanyl-D-Glutamate:(L)-Meso-2,6-Diaminoheptanedioate Gamma-Ligase (Adp-Forming) (rxn02011_c), EC 6.3.2.13
   UDP-N-acetylmuramoyl-L-alanyl-D-glutamate + ATP + meso-2,6-Diaminopimelate → UDP-N-acetylmuramoyl-L-alanyl-D-gamma-glutamyl-meso-2-6-diaminopimelate + ADP + Phosphate + H+  (cytosol)
   Genes: bcac:CGC64_04870

12. UDP-N-acetylmuramoyl-L-alanyl-D-glutamyl-meso-2,6-diaminopimeloyl-D-alanyl-D-alanine synthetase (rxn13914_c), EC 6.3.2.10, 6.3.2.15
   Ala-Ala + UDP-N-acetylmuramoyl-L-alanyl-D-gamma-glutamyl-meso-2-6-diaminopimelate + ATP ⇌ ADP + Phosphate + H+ + UDP-N-acetylmuramoyl-L-alanyl-D-glutamyl-6-carboxy-L-lysyl-D-alanyl- D-alanine  (cytosol)
   Genes: net:Neut_0908 or mmc:Mmcs_4665 or hmo:HM1_1592 or bcac:CGC64_05245

13. meso-2,6-diaminoheptanedioate:NADP+ oxidoreductase (deaminating) (rxn01991_c), EC 1.4.1.16
   H2O + NADP + meso-2,6-Diaminopimelate ⇌ L-2-Amino-6-oxopimelate + NADPH + NH3 + H+  (cytosol)
   Genes: bcac:CGC64_17795